Cyanoamino acid metabolism in Desulfosporosinus orientis (strain ATCC 19365 / DSM 765 / NCIMB 8382 / VKM B-1628)
Subsystem of Path2Models BMID000000142046, a genome-scale metabolic model of Desulfosporosinus orientis (strain ATCC 19365 / DSM 765 / NCIMB 8382 / VKM B-1628). It holds 5 reactions and 12 genes.
The model assigns no subsystems; reactions are grouped by the KEGG pathway of their KEGG reaction, so a group may be only a fragment of its pathway. Arrows are two-way because the pipeline did not curate directions.

1. 5,10-Methylenetetrahydrofolate:glycine hydroxymethyltransferase, EC 2.1.2.1
   (6R)-5,10-methylenetetrahydrofolate + H2O + glycine <=> L-serine + (6S)-5,6,7,8-tetrahydrofolate  (intracellular)
   Genes: Desor_5531 or Desor_4795 or MetaCyc_GHQZ_2024_MONOMER or MetaCyc_GHQZ_3690_MONOMER or MetaCyc_GHQZ_5521_MONOMER

2. (5-Glutamyl)-peptide:amino-acid 5-glutamyltransferase, EC 2.3.2.2
   H2O + gamma-Glutamyl-beta-cyanoalanine <=> H(+) + 3-cyano-L-alaninate + L-glutamate  (intracellular)
   Genes: Desor_3523

3. gamma-Glutamyl-beta-aminopropiononitrile amidohydrolase, EC 2.3.2.2
   H2O + gamma-glutamyl-beta-aminopropiononitrile <=> β-aminopropionitrile + L-glutamate  (intracellular)
   Genes: Desor_3523

4. L-Asparagine amidohydrolase, EC 3.5.1.1, 3.5.1.38, 3.5.5.4
   NH4(+) + L-aspartate(1-) <=> L-asparagine zwitterion + H2O  (intracellular)
   Genes: Desor_1980 or Desor_1449 or Desor_5103 or MetaCyc_GHQZ_1976_MONOMER

5. L-aspartate:ammonia ligase (AMP-forming), EC 6.3.1.1, 6.3.5.4
   H(+) + diphosphate(3-) + AMP + L-asparagine zwitterion <=> NH4(+) + ATP + L-aspartate(1-)  (intracellular)
   Genes: Desor_1449 or Desor_1980 or Desor_5103 or MetaCyc_GHQZ_1445_MONOMER or MetaCyc_GHQZ_5094_MONOMER

Genes: Desor_1980, Desor_1449, Desor_5103, MetaCyc_GHQZ_1976_MONOMER, Desor_5531, Desor_4795, MetaCyc_GHQZ_2024_MONOMER, MetaCyc_GHQZ_3690_MONOMER, MetaCyc_GHQZ_5521_MONOMER, Desor_3523, MetaCyc_GHQZ_1445_MONOMER, MetaCyc_GHQZ_5094_MONOMER